One subsystem of 2702.459 (emmamglass/bacterialvaginosis_interactions), a genome-scale metabolic model of Gardnerella vaginalis: 5 reactions and 12 genes.
The model file names no subsystems; reactions are grouped by the subsystem or pathway that their identifiers have in BiGG, VMH, KEGG or MetaCyc, so a group may be only a fragment of its pathway.
Identifiers like gva:HMPREF0424_1332 are KEGG genes, often of other species, which seem to stand in for this genome's matching genes.

1. Sucrose Alpha-Glucohydrolase, EC 3.2.1.10, 3.2.1.20, 3.2.1.26
   Sucrose + H2O <=> D-Fructose + ALPHA-D-GLUCOSE  (cytosol)
   Genes: gva:HMPREF0424_1332 or psn:Pedsa_0519

2. Lactose galactohydrolase, EC 3.2.1.108
   beta-Lactose + H2O <=> beta D-Galactose + ALPHA-D-GLUCOSE  (cytosol)
   Genes: alus:STSP2_02529 or bbi:BBIF_0507 or stv:V470_03170 or lrs:PX52LOC_03356 or bbp:BBPR_0482

3. UDPglucose:alpha-D-galactose-1-phosphate uridylyltransferase, EC 2.7.7.12
   UDP-glucose + D-Galactose 1-phosphate <=> UDP-galactose + Glucose-1-phosphate  (cytosol)
   Genes: blo:BL1643 or gvh:HMPREF9231_0439

4. UDP-D-galactopyranose furanomutase, EC 5.4.99.9
   UDP-galactose <=> UDP-D-galacto-1,4-furanose  (cytosol)
   Genes: agv:OJF2_40660 or gva:HMPREF0424_1179

5. 4-epimerase, EC 5.1.3.2
   UDP-glucose <=> UDP-galactose  (cytosol)
   Genes: gvg:HMPREF0421_21174

Genes: gva:HMPREF0424_1332, psn:Pedsa_0519, alus:STSP2_02529, bbi:BBIF_0507, stv:V470_03170, lrs:PX52LOC_03356, bbp:BBPR_0482, agv:OJF2_40660, gva:HMPREF0424_1179, blo:BL1643, gvh:HMPREF9231_0439, gvg:HMPREF0421_21174

Subsystem: Galactose metabolism